v1 (niazchebuet/mazie_CH): Purine metabolism (part 1 of 16)
Organism: Zea mays
298 reactions and 413 genes.
The model file names no subsystems; reactions are grouped by the subsystem or pathway that their identifiers have in BiGG, VMH, KEGG or MetaCyc, so a group may be only a fragment of its pathway.

- H2O + ATP -> ADP + Orthophosphate in the  Bundle sheath cytosol. ATP phosphohydrolase, encoded by LOC103638375 or LOC103638467 or LOC103638375 or GRMZM2G177107 or LOC103638375 or LOC103641553 or LOC103638375 or LOC542052 or LOC103638375 or LOC542048 or LOC103638375 or LOC100502231 or LOC103638375 or LOC100216710 or LOC103638375 or GRMZM2G329636 or LOC103638375 or LOC100382477 or LOC103638375 or AC220999.3_FG006 or LOC103638467 or GRMZM2G177107 or LOC103638467 or LOC103641553 or LOC103638467 or LOC542052 or LOC103638467 or LOC542048 or LOC103638467 or LOC100502231 or LOC103638467 or LOC100216710 or LOC103638467 or GRMZM2G329636 or LOC103638467 or LOC100382477 or LOC103638467 or AC220999.3_FG006 or GRMZM2G177107 or LOC103641553 or GRMZM2G177107 or LOC542052 or GRMZM2G177107 or LOC542048 or GRMZM2G177107 or LOC100502231 or GRMZM2G177107 or LOC100216710 or GRMZM2G177107 or GRMZM2G329636 or GRMZM2G177107 or LOC100382477 or GRMZM2G177107 or AC220999.3_FG006 or LOC103641553 or LOC542052 or LOC103641553 or LOC542048 or LOC103641553 or LOC100502231 or LOC103641553 or LOC100216710 or LOC103641553 or GRMZM2G329636 or LOC103641553 or LOC100382477 or LOC103641553 or AC220999.3_FG006 or LOC542052 or LOC542048 or LOC542052 or LOC100502231 or LOC542052 or LOC100216710 or LOC542052 or GRMZM2G329636 or LOC542052 or LOC100382477 or LOC542052 or AC220999.3_FG006 or LOC542048 or LOC100502231 or LOC542048 or LOC100216710 or LOC542048 or GRMZM2G329636 or LOC542048 or LOC100382477 or LOC542048 or AC220999.3_FG006 or LOC100502231 or LOC100216710 or LOC100502231 or GRMZM2G329636 or LOC100502231 or LOC100382477 or LOC100502231 or AC220999.3_FG006 or LOC100216710 or GRMZM2G329636 or LOC100216710 or LOC100382477 or LOC100216710 or AC220999.3_FG006 or GRMZM2G329636 or LOC100382477 or GRMZM2G329636 or AC220999.3_FG006 or LOC100382477 or AC220999.3_FG006 or LOC103627618 or LOC103627618 or LOC100282681 or LOC103647892 or LOC100282681 or GRMZM2G410812 or LOC103647892 or GRMZM2G410812 or LOC542348 or (LOC100284233 and LOC542160) or GRMZM5G836471 or LOC100502151 or LOC542052 or LOC103642112 or LOC103642079 or LOC103641937 or LOC100192818 or LOC103641772 or LOC100383541 or LOC103641592 or LOC100194100 or LOC103641492 or LOC100284258 or GRMZM2G333183 or LOC100501068 or LOC100191425 or cip1 or GRMZM5G825266 or LOC103640881 or LOC103640746 or LOC103640479 or LOC103639569 or LOC100274125 or LOC100382746 or LOC100191337 or LOC103639168 or LOC100193235 or LOC103639008 or LOC103638716 or LOC100273945 or LOC100285145 or LOC103638587 or LOC103638580 or LOC103638541 or LOC100037760 or LOC100279266 or mrpa3 or LOC103637972 or LOC100286184 or LOC100285781 or LOC103636522 or LOC103636202 or LOC103636076 or LOC100281534 or LOC103636062 or LOC103636060 or LOC100384366 or LOC100383831 or GRMZM2G474658 or LOC103635777 or LOC100280909 or LOC103635679 or LOC103635431 or LOC103635295 or LOC103635287 or LOC103635286 or LOC103635286 or LOC100383139 or LOC103635154 or LOC103634999 or LOC100279858 or LOC100285631 or LOC100194270 or LOC732810 or LOC103633239 or LOC732820 or LOC541979 or LOC103632890 or LOC542680 or LOC103632635 or LOC103632597 or LOC103632512 or LOC103640479 or LOC100280328 or LOC103632317 or LOC103632221 or LOC542303 or LOC103632020 or LOC541780 or LOC103630487 or LOC100281707 or AC188710.4_FGP006 or LOC100274559 or LOC103631348 or LOC103629823 or LOC103629799 or AC209050.3_FGP001 or LOC100273669 or LOC100502422 or LOC100279295 or LOC100381681 or LOC100501607 or LOC100192636 or LOC103627899 or LOC100273594 or LOC103627488 or LOC100502182 or LOC103627277 or LOC100383653 or LOC100282265 or LOC100217072 or LOC100283830 or LOC100286314 or LOC100191307 or AC233949.1_FGP004 or LOC100280733 or LOC100285409 or LOC103654853 or LOC103654816 or LOC103654810 or LOC100281598 or LOC103654425 or GRMZM2G075336 or LOC100191944 or LOC100273697 or GRMZM2G103186 or LOC103653413 or LOC100383137 or LOC100274199 or LOC103655210 or LOC100501077 or LOC100502003 or LOC103652783 or LOC103652718 or LOC103652678 or LOC103651638 or LOC100281587 or LOC103651606 or LOC103651594 or LOC100384044 or LOC100382151 or LOC100502173 or LOC103651308 or AC233882.1_FGP003 or LOC103652531 or LOC103652525 or GRMZM2G025860 or LOC103651251 or LOC100278788 or LOC103650874 or LOC103650860 or LOC100502226 or LOC100502226 or LOC103650682 or LOC100193153 or LOC100280013 or LOC100502231 or LOC103650065 or LOC100384030 or LOC103649551 or LOC100382096 or LOC542303 or LOC100383700 or LOC542517 or LOC100501258 or LOC103647953 or LOC103647932 or GRMZM2G109527 or LOC103646847 or LOC103648828 or LOC100502219 or LOC100383428 or LOC103646496 or LOC103646334 or LOC100281487 or LOC103646012 or LOC103645927 or GRMZM2G407032 or GRMZM2G329222 or LOC103648382 or LOC103648379 or LOC103645864 or LOC542048 or LOC100502270 or GRMZM2G135199 or pco097024a or LOC103643524 or LOC103643414 or LOC103643314 or LOC100384057 or LOC100272324 or GRMZM2G477872 or AC234203.1_FGP004 or LOC103640610 or LOC100284973 or LOC103636567 or LOC103634735 or LOC103634615 or LOC100273146 or LOC103634613 or LOC100285138 or LOC103644583 or LOC100216600 or LOC100278319 or lpa1 or LOC103631462 or LOC100501185 or LOC100383904 or LOC100383860 or LOC100383411 or LOC103627748 or LOC109939200 or LOC103627748 or LOC100282566 or LOC103627748 or GRMZM2G000223 or LOC103627748 or AC199911.5_FGP001 or LOC103627748 or GRMZM2G398062 or LOC103627748 or LOC100384143 or LOC103627748 or LOC103635676 or LOC103627748 or GRMZM2G326945 or LOC103627748 or LOC100283102 or LOC103627748 or LOC103626452 or LOC103627748 or LOC100283470 or LOC103627748 or GRMZM2G063271 or LOC103627748 or GRMZM2G319074 or LOC103627748 or atpI or LOC103627748 or atpB or LOC103627748 or LOC118473341 or LOC103627748 or LOC100193544 or LOC103627748 or LOC100193069 or LOC103627748 or LOC109942821 or LOC103627748 or LOC100383540 or LOC103627748 or LOC542328 or LOC103627748 or GRMZM2G066111 or LOC103627748 or atpH or LOC103627748 or GRMZM2G109418 or LOC103627748 or GRMZM2G470035 or LOC103627748 or LOC100286306 or LOC103627748 or sal1 or LOC103627748 or GRMZM2G080423 or LOC103627748 or LOC100274172 or LOC103627748 or LOC100191699 or LOC103627748 or LOC103640418 or LOC103627748 or LOC100285442 or LOC103627748 or LOC100283461 or LOC103627748 or GRMZM2G372709 or LOC103627748 or AC194341.4_FGP002 or LOC103627748 or LOC542589 or LOC103627748 or LOC100285771 or LOC103627748 or LOC100273417 or LOC103627748 or LOC100274576 or LOC103627748 or LOC103632620 or LOC103627748 or LOC100217265 or LOC103627748 or LOC100217265 or LOC103627748 or LOC100191627 or LOC103627748 or LOC100284505 or LOC103627748 or LOC100280574 or LOC103627748 or LOC100283904 or LOC103627748 or atp6 or LOC103627748 or GRMZM2G332102 or LOC103627748 or LOC103631267 or LOC103627748 or LOC100282598 or LOC103627748 or GRMZM2G701207 or LOC103627748 or GRMZM2G062854 or LOC103627748 or LOC100281819 or LOC103627748 or LOC103626681 or LOC103627748 or GRMZM2G391831 or LOC103627748 or LOC100280259 or LOC103627748 or GRMZM2G118558 or LOC103627748 or LOC100282837 or LOC103627748 or LOC100279292 or LOC103627748 or LOC100281924 or LOC103627748 or LOC100279894 or LOC103627748 or LOC542327 or LOC103627748 or LOC100502241 or LOC103627748 or LOC100192065 or LOC103627748 or LOC100272367 or LOC103627748 or LOC100286310 or LOC103627748 or LOC100282853 or LOC103627748 or LOC103651342 or LOC103627748 or LOC103651402 or LOC103627748 or GRMZM2G052088 or LOC103627748 or LOC100283237 or LOC103627748 or LOC100283198 or LOC103627748 or LOC100283291 or LOC103627748 or LOC100502155 or LOC103627748 or GRMZM2G449987 or LOC103627748 or LOC100283330 or LOC103627748 or LOC111365147 or LOC103627748 or LOC100216833 or LOC103627748 or LOC100384677 or LOC103627748 or LOC100281167 or LOC103627748 or LOC103649250 or LOC103627748 or LOC103649250 or LOC103627748 or GRMZM2G163233 or LOC103627748 or LOC100285025 or LOC103627748 or LOC103652900 or LOC103627748 or LOC100384625 or LOC103627748 or LOC100285852 or LOC103627748 or LOC103632677 or LOC103627748 or LOC103632677 or LOC103627748 or LOC100501636 or LOC103627748 or LOC100286310 or LOC103627748 or GRMZM2G041456 or LOC103627748 or LOC100272697 or LOC103627748 or ndhK or LOC103627748 or GRMZM2G448389 or LOC103627748 or LOC100192896 or LOC103627748 or LOC100194038 or LOC109939200 or LOC100282566 or LOC109939200 or GRMZM2G000223 or LOC109939200 or AC199911.5_FGP001 or LOC109939200 or GRMZM2G398062 or LOC109939200 or LOC100384143 or LOC109939200 or LOC103635676 or LOC109939200 or GRMZM2G326945 or LOC109939200 or LOC100283102 or LOC109939200 or LOC103626452 or LOC109939200 or LOC100283470 or LOC109939200 or GRMZM2G063271 or LOC109939200 or GRMZM2G319074 or LOC109939200 or atpI or LOC109939200 or atpB or LOC109939200 or LOC118473341 or LOC109939200 or LOC100193544 or LOC109939200 or LOC100193069 or LOC109939200 or LOC109942821 or LOC109939200 or LOC100383540 or LOC109939200 or LOC542328 or LOC109939200 or GRMZM2G066111 or LOC109939200 or atpH or LOC109939200 or GRMZM2G109418 or LOC109939200 or GRMZM2G470035 or LOC109939200 or LOC100286306 or LOC109939200 or sal1 or LOC109939200 or GRMZM2G080423 or LOC109939200 or LOC100274172 or LOC109939200 or LOC100191699 or LOC109939200 or LOC103640418 or LOC109939200 or LOC100285442 or LOC109939200 or LOC100283461 or LOC109939200 or GRMZM2G372709 or LOC109939200 or AC194341.4_FGP002 or LOC109939200 or LOC542589 or LOC109939200 or LOC100285771 or LOC109939200 or LOC100273417 or LOC109939200 or LOC100274576 or LOC109939200 or LOC103632620 or LOC109939200 or LOC100217265 or LOC109939200 or LOC100217265 or LOC109939200 or LOC100191627 or LOC109939200 or LOC100284505 or LOC109939200 or LOC100280574 or LOC109939200 or LOC100283904 or LOC109939200 or atp6 or LOC109939200 or GRMZM2G332102 or LOC109939200 or LOC103631267 or LOC109939200 or LOC100282598 or LOC109939200 or GRMZM2G701207 or LOC109939200 or GRMZM2G062854 or LOC109939200 or LOC100281819 or LOC109939200 or LOC103626681 or LOC109939200 or GRMZM2G391831 or LOC109939200 or LOC100280259 or LOC109939200 or GRMZM2G118558 or LOC109939200 or LOC100282837 or LOC109939200 or LOC100279292 or LOC109939200 or LOC100281924 or LOC109939200 or LOC100279894 or LOC109939200 or LOC542327 or LOC109939200 or LOC100502241 or LOC109939200 or LOC100192065 or LOC109939200 or LOC100272367 or LOC109939200 or LOC100286310 or LOC109939200 or LOC100282853 or LOC109939200 or LOC103651342 or LOC109939200 or LOC103651402 or LOC109939200 or GRMZM2G052088 or LOC109939200 or LOC100283237 or LOC109939200 or LOC100283198 or LOC109939200 or LOC100283291 or LOC109939200 or LOC100502155 or LOC109939200 or GRMZM2G449987 or LOC109939200 or LOC100283330 or LOC109939200 or LOC111365147 or LOC109939200 or LOC100216833 or LOC109939200 or LOC100384677 or LOC109939200 or LOC100281167 or LOC109939200 or LOC103649250 or LOC109939200 or LOC103649250 or LOC109939200 or GRMZM2G163233 or LOC109939200 or LOC100285025 or LOC109939200 or LOC103652900 or LOC109939200 or LOC100384625 or LOC109939200 or LOC100285852 or LOC109939200 or LOC103632677 or LOC109939200 or LOC103632677 or LOC109939200 or LOC100501636 or LOC109939200 or LOC100286310 or LOC109939200 or GRMZM2G041456 or LOC109939200 or LOC100272697 or LOC109939200 or ndhK or LOC109939200 or GRMZM2G448389 or LOC109939200 or LOC100192896 or LOC109939200 or LOC100194038 or LOC100282566 or GRMZM2G000223 or LOC100282566 or AC199911.5_FGP001 or LOC100282566 or GRMZM2G398062 or LOC100282566 or LOC100384143 or LOC100282566 or LOC103635676 or LOC100282566 or GRMZM2G326945 or LOC100282566 or LOC100283102 or LOC100282566 or LOC103626452 or LOC100282566 or LOC100283470 or LOC100282566 or GRMZM2G063271 or LOC100282566 or GRMZM2G319074 or LOC100282566 or atpI or LOC100282566 or atpB or LOC100282566 or LOC118473341 or LOC100282566 or LOC100193544 or LOC100282566 or LOC100193069 or LOC100282566 or LOC109942821 or LOC100282566 or LOC100383540 or LOC100282566 or LOC542328 or LOC100282566 or GRMZM2G066111 or LOC100282566 or atpH or LOC100282566 or GRMZM2G109418 or LOC100282566 or GRMZM2G470035 or LOC100282566 or LOC100286306 or LOC100282566 or sal1 or LOC100282566 or GRMZM2G080423 or LOC100282566 or LOC100274172 or LOC100282566 or LOC100191699 or LOC100282566 or LOC103640418 or LOC100282566 or LOC100285442 or LOC100282566 or LOC100283461 or LOC100282566 or GRMZM2G372709 or LOC100282566 or AC194341.4_FGP002 or LOC100282566 or LOC542589 or LOC100282566 or LOC100285771 or LOC100282566 or LOC100273417 or LOC100282566 or LOC100274576 or LOC100282566 or LOC103632620 or LOC100282566 or LOC100217265 or LOC100282566 or LOC100217265 or LOC100282566 or LOC100191627 or LOC100282566 or LOC100284505 or LOC100282566 or LOC100280574 or LOC100282566 or LOC100283904 or LOC100282566 or atp6 or LOC100282566 or GRMZM2G332102 or LOC100282566 or LOC103631267 or LOC100282566 or LOC100282598 or LOC100282566 or GRMZM2G701207 or LOC100282566 or GRMZM2G062854 or LOC100282566 or LOC100281819 or LOC100282566 or LOC103626681 or LOC100282566 or GRMZM2G391831 or LOC100282566 or LOC100280259 or LOC100282566 or GRMZM2G118558 or LOC100282566 or LOC100282837 or LOC100282566 or LOC100279292 or LOC100282566 or LOC100281924 or LOC100282566 or LOC100279894 or LOC100282566 or LOC542327 or LOC100282566 or LOC100502241 or LOC100282566 or LOC100192065 or LOC100282566 or LOC100272367 or LOC100282566 or LOC100286310 or LOC100282566 or LOC100282853 or LOC100282566 or LOC103651342 or LOC100282566 or LOC103651402 or LOC100282566 or GRMZM2G052088 or LOC100282566 or LOC100283237 or LOC100282566 or LOC100283198 or LOC100282566 or LOC100283291 or LOC100282566 or LOC100502155 or LOC100282566 or GRMZM2G449987 or LOC100282566 or LOC100283330 or LOC100282566 or LOC111365147 or LOC100282566 or LOC100216833 or LOC100282566 or LOC100384677 or LOC100282566 or LOC100281167 or LOC100282566 or LOC103649250 or LOC100282566 or LOC103649250 or LOC100282566 or GRMZM2G163233 or LOC100282566 or LOC100285025 or LOC100282566 or LOC103652900 or LOC100282566 or LOC100384625 or LOC100282566 or LOC100285852 or LOC100282566 or LOC103632677 or LOC100282566 or LOC103632677 or LOC100282566 or LOC100501636 or LOC100282566 or LOC100286310 or LOC100282566 or GRMZM2G041456 or LOC100282566 or LOC100272697 or LOC100282566 or ndhK or LOC100282566 or GRMZM2G448389 or LOC100282566 or LOC100192896 or LOC100282566 or LOC100194038 or GRMZM2G000223 or AC199911.5_FGP001 or GRMZM2G000223 or GRMZM2G398062 or GRMZM2G000223 or LOC100384143 or GRMZM2G000223 or LOC103635676 or GRMZM2G000223 or GRMZM2G326945 or GRMZM2G000223 or LOC100283102 or GRMZM2G000223 or LOC103626452 or GRMZM2G000223 or LOC100283470 or GRMZM2G000223 or GRMZM2G063271 or GRMZM2G000223 or GRMZM2G319074 or GRMZM2G000223 or atpI or GRMZM2G000223 or atpB or GRMZM2G000223 or LOC118473341 or GRMZM2G000223 or LOC100193544 or GRMZM2G000223 or LOC100193069 or GRMZM2G000223 or LOC109942821 or GRMZM2G000223 or LOC100383540 or GRMZM2G000223 or LOC542328 or GRMZM2G000223 or GRMZM2G066111 or GRMZM2G000223 or atpH or GRMZM2G000223 or GRMZM2G109418 or GRMZM2G000223 or GRMZM2G470035 or GRMZM2G000223 or LOC100286306 or GRMZM2G000223 or sal1 or GRMZM2G000223 or GRMZM2G080423 or GRMZM2G000223 or LOC100274172 or GRMZM2G000223 or LOC100191699 or GRMZM2G000223 or LOC103640418 or GRMZM2G000223 or LOC100285442 or GRMZM2G000223 or LOC100283461 or GRMZM2G000223 or GRMZM2G372709 or GRMZM2G000223 or AC194341.4_FGP002 or GRMZM2G000223 or LOC542589 or GRMZM2G000223 or LOC100285771 or GRMZM2G000223 or LOC100273417 or GRMZM2G000223 or LOC100274576 or GRMZM2G000223 or LOC103632620 or GRMZM2G000223 or LOC100217265 or GRMZM2G000223 or LOC100217265 or GRMZM2G000223 or LOC100191627 or GRMZM2G000223 or LOC100284505 or GRMZM2G000223 or LOC100280574 or GRMZM2G000223 or LOC100283904 or GRMZM2G000223 or atp6 or GRMZM2G000223 or GRMZM2G332102 or GRMZM2G000223 or LOC103631267 or GRMZM2G000223 or LOC100282598 or GRMZM2G000223 or GRMZM2G701207 or GRMZM2G000223 or GRMZM2G062854 or GRMZM2G000223 or LOC100281819 or GRMZM2G000223 or LOC103626681 or GRMZM2G000223 or GRMZM2G391831 or GRMZM2G000223 or LOC100280259 or GRMZM2G000223 or GRMZM2G118558 or GRMZM2G000223 or LOC100282837 or GRMZM2G000223 or LOC100279292 or GRMZM2G000223 or LOC100281924 or GRMZM2G000223 or LOC100279894 or GRMZM2G000223 or LOC542327 or GRMZM2G000223 or LOC100502241 or GRMZM2G000223 or LOC100192065 or GRMZM2G000223 or LOC100272367 or GRMZM2G000223 or LOC100286310 or GRMZM2G000223 or LOC100282853 or GRMZM2G000223 or LOC103651342 or GRMZM2G000223 or LOC103651402 or GRMZM2G000223 or GRMZM2G052088 or GRMZM2G000223 or LOC100283237 or GRMZM2G000223 or LOC100283198 or GRMZM2G000223 or LOC100283291 or GRMZM2G000223 or LOC100502155 or GRMZM2G000223 or GRMZM2G449987 or GRMZM2G000223 or LOC100283330 or GRMZM2G000223 or LOC111365147 or GRMZM2G000223 or LOC100216833 or GRMZM2G000223 or LOC100384677 or GRMZM2G000223 or LOC100281167 or GRMZM2G000223 or LOC103649250 or GRMZM2G000223 or LOC103649250 or GRMZM2G000223 or GRMZM2G163233 or GRMZM2G000223 or LOC100285025 or GRMZM2G000223 or LOC103652900 or GRMZM2G000223 or LOC100384625 or GRMZM2G000223 or LOC100285852 or GRMZM2G000223 or LOC103632677 or GRMZM2G000223 or LOC103632677 or GRMZM2G000223 or LOC100501636 or GRMZM2G000223 or LOC100286310 or GRMZM2G000223 or GRMZM2G041456 or GRMZM2G000223 or LOC100272697 or GRMZM2G000223 or ndhK or GRMZM2G000223 or GRMZM2G448389 or GRMZM2G000223 or LOC100192896 or GRMZM2G000223 or LOC100194038 or AC199911.5_FGP001 or GRMZM2G398062 or AC199911.5_FGP001 or LOC100384143 or AC199911.5_FGP001 or LOC103635676 or AC199911.5_FGP001 or GRMZM2G326945 or AC199911.5_FGP001 or LOC100283102 or AC199911.5_FGP001 or LOC103626452 or AC199911.5_FGP001 or LOC100283470 or AC199911.5_FGP001 or GRMZM2G063271 or AC199911.5_FGP001 or GRMZM2G319074 or AC199911.5_FGP001 or atpI or AC199911.5_FGP001 or atpB or AC199911.5_FGP001 or LOC118473341 or AC199911.5_FGP001 or LOC100193544 or AC199911.5_FGP001 or LOC100193069 or AC199911.5_FGP001 or LOC109942821 or AC199911.5_FGP001 or LOC100383540 or AC199911.5_FGP001 or LOC542328 or AC199911.5_FGP001 or GRMZM2G066111 or AC199911.5_FGP001 or atpH or AC199911.5_FGP001 or GRMZM2G109418 or AC199911.5_FGP001 or GRMZM2G470035 or AC199911.5_FGP001 or LOC100286306 or AC199911.5_FGP001 or sal1 or AC199911.5_FGP001 or GRMZM2G080423 or AC199911.5_FGP001 or LOC100274172 or AC199911.5_FGP001 or LOC100191699 or AC199911.5_FGP001 or LOC103640418 or AC199911.5_FGP001 or LOC100285442 or AC199911.5_FGP001 or LOC100283461 or AC199911.5_FGP001 or GRMZM2G372709 or AC199911.5_FGP001 or AC194341.4_FGP002 or AC199911.5_FGP001 or LOC542589 or AC199911.5_FGP001 or LOC100285771 or AC199911.5_FGP001 or LOC100273417 or AC199911.5_FGP001 or LOC100274576 or AC199911.5_FGP001 or LOC103632620 or AC199911.5_FGP001 or LOC100217265 or AC199911.5_FGP001 or LOC100217265 or AC199911.5_FGP001 or LOC100191627 or AC199911.5_FGP001 or LOC100284505 or AC199911.5_FGP001 or LOC100280574 or AC199911.5_FGP001 or LOC100283904 or AC199911.5_FGP001 or atp6 or AC199911.5_FGP001 or GRMZM2G332102 or AC199911.5_FGP001 or LOC103631267 or AC199911.5_FGP001 or LOC100282598 or AC199911.5_FGP001 or GRMZM2G701207 or AC199911.5_FGP001 or GRMZM2G062854 or AC199911.5_FGP001 or LOC100281819 or AC199911.5_FGP001 or LOC103626681 or AC199911.5_FGP001 or GRMZM2G391831 or AC199911.5_FGP001 or LOC100280259 or AC199911.5_FGP001 or GRMZM2G118558 or AC199911.5_FGP001 or LOC100282837 or AC199911.5_FGP001 or LOC100279292 or AC199911.5_FGP001 or LOC100281924 or AC199911.5_FGP001 or LOC100279894 or AC199911.5_FGP001 or LOC542327 or AC199911.5_FGP001 or LOC100502241 or AC199911.5_FGP001 or LOC100192065 or AC199911.5_FGP001 or LOC100272367 or AC199911.5_FGP001 or LOC100286310 or AC199911.5_FGP001 or LOC100282853 or AC199911.5_FGP001 or LOC103651342 or AC199911.5_FGP001 or LOC103651402 or AC199911.5_FGP001 or GRMZM2G052088 or AC199911.5_FGP001 or LOC100283237 or AC199911.5_FGP001 or LOC100283198 or AC199911.5_FGP001 or LOC100283291 or AC199911.5_FGP001 or LOC100502155 or AC199911.5_FGP001 or GRMZM2G449987 or AC199911.5_FGP001 or LOC100283330 or AC199911.5_FGP001 or LOC111365147 or AC199911.5_FGP001 or LOC100216833 or AC199911.5_FGP001 or LOC100384677 or AC199911.5_FGP001 or LOC100281167 or AC199911.5_FGP001 or LOC103649250 or AC199911.5_FGP001 or LOC103649250 or AC199911.5_FGP001 or GRMZM2G163233 or AC199911.5_FGP001 or LOC100285025 or AC199911.5_FGP001 or LOC103652900 or AC199911.5_FGP001 or LOC100384625 or AC199911.5_FGP001 or LOC100285852 or AC199911.5_FGP001 or LOC103632677 or AC199911.5_FGP001 or LOC103632677 or AC199911.5_FGP001 or LOC100501636 or AC199911.5_FGP001 or LOC100286310 or AC199911.5_FGP001 or GRMZM2G041456 or AC199911.5_FGP001 or LOC100272697 or AC199911.5_FGP001 or ndhK or AC199911.5_FGP001 or GRMZM2G448389 or AC199911.5_FGP001 or LOC100192896 or AC199911.5_FGP001 or LOC100194038 or GRMZM2G398062 or LOC100384143 or GRMZM2G398062 or LOC103635676 or GRMZM2G398062 or GRMZM2G326945 or GRMZM2G398062 or LOC100283102 or GRMZM2G398062 or LOC103626452 or GRMZM2G398062 or LOC100283470 or GRMZM2G398062 or GRMZM2G063271 or GRMZM2G398062 or GRMZM2G319074 or GRMZM2G398062 or atpI or GRMZM2G398062 or atpB or GRMZM2G398062 or LOC118473341 or GRMZM2G398062 or LOC100193544 or GRMZM2G398062 or LOC100193069 or GRMZM2G398062 or LOC109942821 or GRMZM2G398062 or LOC100383540 or GRMZM2G398062 or LOC542328 or GRMZM2G398062 or GRMZM2G066111 or GRMZM2G398062 or atpH or GRMZM2G398062 or GRMZM2G109418 or GRMZM2G398062 or GRMZM2G470035 or GRMZM2G398062 or LOC100286306 or GRMZM2G398062 or sal1 or GRMZM2G398062 or GRMZM2G080423 or GRMZM2G398062 or LOC100274172 or GRMZM2G398062 or LOC100191699 or GRMZM2G398062 or LOC103640418 or GRMZM2G398062 or LOC100285442 or GRMZM2G398062 or LOC100283461 or GRMZM2G398062 or GRMZM2G372709 or GRMZM2G398062 or AC194341.4_FGP002 or GRMZM2G398062 or LOC542589 or GRMZM2G398062 or LOC100285771 or GRMZM2G398062 or LOC100273417 or GRMZM2G398062 or LOC100274576 or GRMZM2G398062 or LOC103632620 or GRMZM2G398062 or LOC100217265 or GRMZM2G398062 or LOC100217265 or GRMZM2G398062 or LOC100191627 or GRMZM2G398062 or LOC100284505 or GRMZM2G398062 or LOC100280574 or GRMZM2G398062 or LOC100283904 or GRMZM2G398062 or atp6 or GRMZM2G398062 or GRMZM2G332102 or GRMZM2G398062 or LOC103631267 or GRMZM2G398062 or LOC100282598 or GRMZM2G398062 or GRMZM2G701207 or GRMZM2G398062 or GRMZM2G062854 or GRMZM2G398062 or LOC100281819 or GRMZM2G398062 or LOC103626681 or GRMZM2G398062 or GRMZM2G391831 or GRMZM2G398062 or LOC100280259 or GRMZM2G398062 or GRMZM2G118558 or GRMZM2G398062 or LOC100282837 or GRMZM2G398062 or LOC100279292 or GRMZM2G398062 or LOC100281924 or GRMZM2G398062 or LOC100279894 or GRMZM2G398062 or LOC542327 or GRMZM2G398062 or LOC100502241 or GRMZM2G398062 or LOC100192065 or GRMZM2G398062 or LOC100272367 or GRMZM2G398062 or LOC100286310 or GRMZM2G398062 or LOC100282853 or GRMZM2G398062 or LOC103651342 or GRMZM2G398062 or LOC103651402 or GRMZM2G398062 or GRMZM2G052088 or GRMZM2G398062 or LOC100283237 or GRMZM2G398062 or LOC100283198 or GRMZM2G398062 or LOC100283291 or GRMZM2G398062 or LOC100502155 or GRMZM2G398062 or GRMZM2G449987 or GRMZM2G398062 or LOC100283330 or GRMZM2G398062 or LOC111365147 or GRMZM2G398062 or LOC100216833 or GRMZM2G398062 or LOC100384677 or GRMZM2G398062 or LOC100281167 or GRMZM2G398062 or LOC103649250 or GRMZM2G398062 or LOC103649250 or GRMZM2G398062 or GRMZM2G163233 or GRMZM2G398062 or LOC100285025 or GRMZM2G398062 or LOC103652900 or GRMZM2G398062 or LOC100384625 or GRMZM2G398062 or LOC100285852 or GRMZM2G398062 or LOC103632677 or GRMZM2G398062 or LOC103632677 or GRMZM2G398062 or LOC100501636 or GRMZM2G398062 or LOC100286310 or GRMZM2G398062 or GRMZM2G041456 or GRMZM2G398062 or LOC100272697 or GRMZM2G398062 or ndhK or GRMZM2G398062 or GRMZM2G448389 or GRMZM2G398062 or LOC100192896 or GRMZM2G398062 or LOC100194038 or LOC100384143 or LOC103635676 or LOC100384143 or GRMZM2G326945 or LOC100384143 or LOC100283102 or LOC100384143 or LOC103626452 or LOC100384143 or LOC100283470 or LOC100384143 or GRMZM2G063271 or LOC100384143 or GRMZM2G319074 or LOC100384143 or atpI or LOC100384143 or atpB or LOC100384143 or LOC118473341 or LOC100384143 or LOC100193544 or LOC100384143 or LOC100193069 or LOC100384143 or LOC109942821 or LOC100384143 or LOC100383540 or LOC100384143 or LOC542328 or LOC100384143 or GRMZM2G066111 or LOC100384143 or atpH or LOC100384143 or GRMZM2G109418 or LOC100384143 or GRMZM2G470035 or LOC100384143 or LOC100286306 or LOC100384143 or sal1 or LOC100384143 or GRMZM2G080423 or LOC100384143 or LOC100274172 or LOC100384143 or LOC100191699 or LOC100384143 or LOC103640418 or LOC100384143 or LOC100285442 or LOC100384143 or LOC100283461 or LOC100384143 or GRMZM2G372709 or LOC100384143 or AC194341.4_FGP002 or LOC100384143 or LOC542589 or LOC100384143 or LOC100285771 or LOC100384143 or LOC100273417 or LOC100384143 or LOC100274576 or LOC100384143 or LOC103632620 or LOC100384143 or LOC100217265 or LOC100384143 or LOC100217265 or LOC100384143 or LOC100191627 or LOC100384143 or LOC100284505 or LOC100384143 or LOC100280574 or LOC100384143 or LOC100283904 or LOC100384143 or atp6 or LOC100384143 or GRMZM2G332102 or LOC100384143 or LOC103631267 or LOC100384143 or LOC100282598 or LOC100384143 or GRMZM2G701207 or LOC100384143 or GRMZM2G062854 or LOC100384143 or LOC100281819 or LOC100384143 or LOC103626681 or LOC100384143 or GRMZM2G391831 or LOC100384143 or LOC100280259 or LOC100384143 or GRMZM2G118558 or LOC100384143 or LOC100282837 or LOC100384143 or LOC100279292 or LOC100384143 or LOC100281924 or LOC100384143 or LOC100279894 or LOC100384143 or LOC542327 or LOC100384143 or LOC100502241 or LOC100384143 or LOC100192065 or LOC100384143 or LOC100272367 or LOC100384143 or LOC100286310 or LOC100384143 or LOC100282853 or LOC100384143 or LOC103651342 or LOC100384143 or LOC103651402 or LOC100384143 or GRMZM2G052088 or LOC100384143 or LOC100283237 or LOC100384143 or LOC100283198 or LOC100384143 or LOC100283291 or LOC100384143 or LOC100502155 or LOC100384143 or GRMZM2G449987 or LOC100384143 or LOC100283330 or LOC100384143 or LOC111365147 or LOC100384143 or LOC100216833 or LOC100384143 or LOC100384677 or LOC100384143 or LOC100281167 or LOC100384143 or LOC103649250 or LOC100384143 or LOC103649250 or LOC100384143 or GRMZM2G163233 or LOC100384143 or LOC100285025 or LOC100384143 or LOC103652900 or LOC100384143 or LOC100384625 or LOC100384143 or LOC100285852 or LOC100384143 or LOC103632677 or LOC100384143 or LOC103632677 or LOC100384143 or LOC100501636 or LOC100384143 or LOC100286310 or LOC100384143 or GRMZM2G041456 or LOC100384143 or LOC100272697 or LOC100384143 or ndhK or LOC100384143 or GRMZM2G448389 or LOC100384143 or LOC100192896 or LOC100384143 or LOC100194038 or LOC103635676 or GRMZM2G326945 or LOC103635676 or LOC100283102 or LOC103635676 or LOC103626452 or LOC103635676 or LOC100283470 or LOC103635676 or GRMZM2G063271 or LOC103635676 or GRMZM2G319074 or LOC103635676 or atpI or LOC103635676 or atpB or LOC103635676 or LOC118473341 or LOC103635676 or LOC100193544 or LOC103635676 or LOC100193069 or LOC103635676 or LOC109942821 or LOC103635676 or LOC100383540 or LOC103635676 or LOC542328 or LOC103635676 or GRMZM2G066111 or LOC103635676 or atpH or LOC103635676 or GRMZM2G109418 or LOC103635676 or GRMZM2G470035 or LOC103635676 or LOC100286306 or LOC103635676 or sal1 or LOC103635676 or GRMZM2G080423 or LOC103635676 or LOC100274172 or LOC103635676 or LOC100191699 or LOC103635676 or LOC103640418 or LOC103635676 or LOC100285442 or LOC103635676 or LOC100283461 or LOC103635676 or GRMZM2G372709 or LOC103635676 or AC194341.4_FGP002 or LOC103635676 or LOC542589 or LOC103635676 or LOC100285771 or LOC103635676 or LOC100273417 or LOC103635676 or LOC100274576 or LOC103635676 or LOC103632620 or LOC103635676 or LOC100217265 or LOC103635676 or LOC100217265 or LOC103635676 or LOC100191627 or LOC103635676 or LOC100284505 or LOC103635676 or LOC100280574 or LOC103635676 or LOC100283904 or LOC103635676 or atp6 or LOC103635676 or GRMZM2G332102 or LOC103635676 or LOC103631267 or LOC103635676 or LOC100282598 or LOC103635676 or GRMZM2G701207 or LOC103635676 or GRMZM2G062854 or LOC103635676 or LOC100281819 or LOC103635676 or LOC103626681 or LOC103635676 or GRMZM2G391831 or LOC103635676 or LOC100280259 or LOC103635676 or GRMZM2G118558 or LOC103635676 or LOC100282837 or LOC103635676 or LOC100279292 or LOC103635676 or LOC100281924 or LOC103635676 or LOC100279894 or LOC103635676 or LOC542327 or LOC103635676 or LOC100502241 or LOC103635676 or LOC100192065 or LOC103635676 or LOC100272367 or LOC103635676 or LOC100286310 or LOC103635676 or LOC100282853 or LOC103635676 or LOC103651342 or LOC103635676 or LOC103651402 or LOC103635676 or GRMZM2G052088 or LOC103635676 or LOC100283237 or LOC103635676 or LOC100283198 or LOC103635676 or LOC100283291 or LOC103635676 or LOC100502155 or LOC103635676 or GRMZM2G449987 or LOC103635676 or LOC100283330 or LOC103635676 or LOC111365147 or LOC103635676 or LOC100216833 or LOC103635676 or LOC100384677 or LOC103635676 or LOC100281167 or LOC103635676 or LOC103649250 or LOC103635676 or LOC103649250 or LOC103635676 or GRMZM2G163233 or LOC103635676 or LOC100285025 or LOC103635676 or LOC103652900 or LOC103635676 or LOC100384625 or LOC103635676 or LOC100285852 or LOC103635676 or LOC103632677 or LOC103635676 or LOC103632677 or LOC103635676 or LOC100501636 or LOC103635676 or LOC100286310 or LOC103635676 or GRMZM2G041456 or LOC103635676 or LOC100272697 or LOC103635676 or ndhK or LOC103635676 or GRMZM2G448389 or LOC103635676 or LOC100192896 or LOC103635676 or LOC100194038 or GRMZM2G326945 or LOC100283102 or GRMZM2G326945 or LOC103626452 or GRMZM2G326945 or LOC100283470 or GRMZM2G326945 or GRMZM2G063271 or GRMZM2G326945 or GRMZM2G319074 or GRMZM2G326945 or atpI or GRMZM2G326945.